Pantothenate and CoA biosynthesis in Listeria monocytogenes serotype 1/2a str. 02-5993
Subsystem of 1196180.3 (emmamglass/PATHGENN), a genome-scale metabolic model of Listeria monocytogenes serotype 1/2a str. 02-5993. It holds 13 reactions and 13 genes.
The model file names no subsystems; reactions are grouped by the subsystem or pathway that their identifiers have in BiGG, VMH, KEGG or MetaCyc, so a group may be only a fragment of its pathway.
Gene identifiers with a prefix, such as lmn:LM5578_2797, appear to be sequence matches in KEGG and can belong to other species.

reaction | equation | compartment | EC | gene rule | PMID
rxn02128_c: ATP:pantothenate 4'-phosphotransferase | Pantetheine + ATP ⇌ Phosphopantetheine + ADP + H+ | cytosol | 2.7.1.33, 2.7.1.34 | lmn:LM5578_2797 or lmo:lmo0922 | -
rxn32643_c: Pantetheine-Phosphate Adenylyltransferase | ATP + Phosphopantetheine → PPi + Dephospho-CoA | cytosol | 2.7.7.3 | lmn:LM5578_2253 | -
rxn33067_c: Dephospho-Coa Kinase | Dephospho-CoA + ATP → ADP + CoA + H+ | cytosol | 2.7.1.24 | lmo:lmo1563 | -
rxn12510_c: ATP:pantothenate 4'-phosphotransferase | ATP + PAN ⇌ 4-phosphopantothenate + ADP + H+ | cytosol | 2.7.1.33 | lmn:LM5578_2797 or lmo:lmo0922 | -
rxn09177_c: (R)-4'-Phosphopantothenate:L-Cysteine Ligase | 4-phosphopantothenate + CTP + L-Cysteine → PPi + CMP + 2 H+ + (R)-4'-Phosphopantothenoyl-L-cysteine | cytosol | 6.3.2.5 | lmn:LM5578_2027 | -
rxn03047_c: ATP:pantothenate 4'-phosphotransferase | N-Pantothenoylcysteine + ATP ⇌ (R)-4'-Phosphopantothenoyl-L-cysteine + ADP + H+ | cytosol | 2.7.1.33 | lmn:LM5578_2797 or lmo:lmo0922 | -
rxn02341_c: N-[(R)-4'-Phosphopantothenoyl]-L-cysteine carboxy-lyase | (R)-4'-Phosphopantothenoyl-L-cysteine + H+ → CO2 + Phosphopantetheine | cytosol | 4.1.1.36 | lmn:LM5578_2027 | -
rxn33164_c: Acetolactate Synthase | 2 Pyruvate + H+ → CO2 + ALCTT | cytosol | 2.2.1.6 | lmo:lmo1985 or lmn:LM5578_2185 or lmn:LM5578_2208 | -
rxn33637_c: 2,3-Dihydroxy-3-Methylbutanoate:Nadp+ Oxidoreductase (Isomerizing) | NADPH + ALCTT + H+ ⇌ NADP + 2,3-Dihydroxy-isovalerate | cytosol | 1.1.1.86 | lmn:LM5578_2188 | -
rxn32553_c: 2,3-Dihydroxy-3-methylbutanoate hydro-lyase | 2,3-Dihydroxy-isovalerate → H2O + 3-Methyl-2-oxobutanoate | cytosol | 4.2.1.9 | lmn:LM5578_2184 | -
rxn30578_c: 3-CH3-2-OXOBUTANOATE-OH-CH3-XFER-RXN | H2O + 3-Methyl-2-oxobutanoate + 5-10-Methylenetetrahydrofolate ⇌ 2-Dehydropantoate + Tetrahydrofolate | cytosol | 2.1.2.11 | lmo:lmo1902 | -
rxn37906_c: (R)-Pantoate:NADP+ 2-oxidoreductase | NADP + Pantoate ⇌ NADPH + H+ + 2-Dehydropantoate | cytosol | 1.1.1.169 | lmn:LM5578_2248 | -
rxn06023_c: CoA:apo-[acyl-carrier-protein] pantetheinephosphotransferase | apo-ACP + CoA ⇌ Adenosine 3-5-bisphosphate + ACP | cytosol | 2.7.8.-, 2.7.8.7 | lmo:lmo0885 | -

Genes: lmo:lmo1563, lmn:LM5578_2188, lmn:LM5578_2184, lmo:lmo1902, lmn:LM5578_2797, lmo:lmo0922, lmn:LM5578_2253, lmo:lmo1985, lmn:LM5578_2185, lmn:LM5578_2208, lmo:lmo0885, lmn:LM5578_2248, lmn:LM5578_2027